One subsystem of Model Exported from COBRA Toolbox (emilpaulitz/PCM), a genome-scale metabolic model of an organism or community that the file does not name: 5 reactions and 2 genes.

1. phytyl-diphosphate:2-carboxy-1,4-naphthoquinone phytyltransferase
   [PR010401] Phytyl_diphosphate + 2-Carboxy-1,4-naphthoquinone => Diphosphate, Pyrophosphate + 2-Phytyl-1,4-naphthoquinone + CO2, carbon dioxide  (chloroplast)
   Note: Evidence and GPR from Uniprot or BRENDA

2. NADPH:demethylphylloquinone oxidoreductase
   NADPH + H+, proton + 2-Phytyl-1,4-naphthoquinone => NADP+ + Demethylphylloquinol  (chloroplast)
   Genes: ATAre_1_5G17410

3. S-adenosyl-L-methionine:2-phytyl-1,4-naphthoquinol C-methyltransferase
   Demethylphylloquinol + S-Adenosylmethionine => H+, proton + Phylloquinol + Adenosylhomocysteine  (chloroplast)
   Genes: ATAre_1_1G31490

4. S-adenosyl-L-methionine:2-phytyl-1,4-naphthoquinol C-methyltransferase (reversible)
   H+, proton + Phylloquinol + Adenosylhomocysteine => Demethylphylloquinol + S-Adenosylmethionine  (chloroplast)
   Genes: ATAre_1_1G31490

5. NADPH:demethylphylloquinone oxidoreductase (reversible)
   NADP+ + Demethylphylloquinol => NADPH + H+, proton + 2-Phytyl-1,4-naphthoquinone  (chloroplast)
   Genes: ATAre_1_5G17410

Subsystem: MetaCyc:phylloquinol biosynthesis